Sulfur metabolism in Sphingomonas sp. Leaf357
Subsystem of Sphingomonas_sp__Leaf357_SEED_model (roschlec/phdproject), a genome-scale metabolic model of Sphingomonas sp. Leaf357. It holds 3 reactions and 3 genes.
The model file names no subsystems; reactions are grouped by the subsystem or pathway that their identifiers have in BiGG, VMH, KEGG or MetaCyc, so a group may be only a fragment of its pathway.

1. adenosine 3 5 bisphosphate sulfite oxidized thioredoxin oxidoreductase 3 phosphoadenosine 5 phosphosulfate forming, EC 1.8.4.8
   3-phosphoadenylylsulfate + trdrd <=> Adenosine 3-5-bisphosphate + H+ + Sulfite + trdox  (cytosol_0)
   Genes: fig|1736350.4.peg.1905 and fig|1736350.4.peg.1905

2. hydrogen-sulfide:NADP+ oxidoreductase, EC 1.8.1.2, 1.8.2.2
   3 H2O + 3 NADP + H2S <=> 3 NADPH + 3 H+ + Sulfite  (cytosol_0)
   Genes: fig|1736350.4.peg.1907 and unknown gene

3. FMNH2-dependent monooxygenase (methanesulfonate), EC 1.14.14.34
   O2 + FMNH2 + methanesulfonate => H2O + FMN + Formaldehyde + H+ + Sulfite  (cytosol_0)
   Genes: fig|1736350.4.peg.204